One subsystem of Path2Models BMID000000142529, a genome-scale metabolic model of Clostridium acetobutylicum (strain EA 2018): 4 reactions and 7 genes.
The model assigns no subsystems; reactions are grouped by the KEGG pathway of their KEGG reaction, so a group may be only a fragment of its pathway. Arrows are two-way because the pipeline did not curate directions.

reaction | equation | compartment | EC | gene rule | PMID
3,4-dihydroxyphenylethyleneglycol:NAD+ oxidoreductase | 3,4-dihydroxyphenylethyleneglycol + NAD(+) <-> H(+) + NADH(2-) + 3,4-dihydroxymandelaldehyde | intracellular | 1.1.1.1 | CEA_G3378 or CEA_P0034 or CEA_P0160 | -
L-tyrosine:2-oxoglutarate aminotransferase | 2-oxoglutarate + L-tyrosine zwitterion <-> 3-(4-hydroxyphenyl)pyruvate + L-glutamate | intracellular | 2.6.1.1, 2.6.1.5, 2.6.1.57, 2.6.1.9 | CEA_G1012 or CEA_G1832 or CEA_G2840 or CEA_G3037 | -
L-Tyrosine:oxygen oxidoreductase (deaminating) | H(+) + H2O + dioxygen + L-tyrosine zwitterion <-> H(+) + NH4(+) + 3-(4-hydroxyphenyl)pyruvate + hydrogen peroxide | intracellular | 1.4.3.2 | CEA_G1012 or CEA_G1832 or CEA_G2840 or CEA_G3037 | -
L-tyrosine:pyruvate aminotransferase | pyruvate + L-tyrosine zwitterion <-> 3-(4-hydroxyphenyl)pyruvate + L-alanine zwitterion | intracellular | 2.6.1.58 | CEA_G1012 or CEA_G1832 or CEA_G2840 or CEA_G3037 | -

Subsystem: Tyrosine metabolism